Glycerophospholipid metabolism in Acinetobacter baumannii Naval 17 (part 1 of 2)
Subsystem of AGORA2 Acinetobacter baumannii Naval 17, a genome-scale metabolic model of Acinetobacter baumannii Naval 17, version 2.01. It holds 182 reactions and 24 genes.

1. 14-methyl-hexa-decanoyl-ACP[acyl-carrier-protein] transferase (AIHPDCOATA), EC 2.3.1.180
   14-methyl-hexa-decanoyl-ACP + Coenzyme A <-> acyl carrier protein + fa12coa,Anteiso-C17:0 CoA Anteisoheptadecanoyl-CoA  (cytosol)
   Genes: ACINNAV7_RS14840 or ACINNAV7_RS21635

2. 2-methylbutanoyl-CoA[acyl-carrier-protein] transferase (2MBCOATA), EC 2.3.1.180
   2-methylbutanoyl-CoA(4-) + acyl carrier protein <-> 2-methylbutanoyl-ACP,2-methylbutyryl-ACP + Coenzyme A  (cytosol)
   Genes: ACINNAV7_RS21635 or ACINNAV7_RS14840

3. 12-methyl-tetra-decanoyl-ACP[acyl-carrier-protein] transferase (AIPDCOATA), EC 2.3.1.180
   12-methyl-tetra-decanoyl-ACP + Coenzyme A <-> acyl carrier protein + fa4coa,Anteiso-C15:0 CoA Anteisopentadecanoyl-CoA  (cytosol)
   Genes: ACINNAV7_RS21635 or ACINNAV7_RS14840

4. 2-methylpropionyl-CoA[acyl-carrier-protein] transferase (IBCOATA), EC 2.3.1.180
   acyl carrier protein + isobutyryl-CoA(4-) <-> 2-methylpropionyl-ACP,isobutyryl-ACP + Coenzyme A  (cytosol)
   Genes: ACINNAV7_RS21635 or ACINNAV7_RS14840

5. 14-methyl-pentadecanoyl-ACP[acyl-carrier-protein] transferase (IHDCOATA), EC 2.3.1.180
   14-methyl-pentadecanoyl-ACP + Coenzyme A <-> acyl carrier protein + fa6coa,Iso-C16:0 CoA Isohexadecanoyl-CoA  (cytosol)
   Genes: ACINNAV7_RS14840 or ACINNAV7_RS21635

6. 15-methyl-hexa-decanoyl-ACP[acyl-carrier-protein] transferase (IHPDCOATA), EC 2.3.1.180
   15-methyl-hexa-decanoyl-ACP + Coenzyme A <-> acyl carrier protein + fa11coa, Iso-C17:0 CoA Isoheptadecanoyl-CoA  (cytosol)
   Genes: ACINNAV7_RS21635 or ACINNAV7_RS14840

7. 13-methyl-tetra-decanoyl-ACP[acyl-carrier-protein] transferase (IPDCOATA), EC 2.3.1.180
   13-methyl-tetra-decanoyl-ACP + Coenzyme A <-> acyl carrier protein + fa3coa,Iso-C15:0 CoA Isopentadecanoyl-CoA  (cytosol)
   Genes: ACINNAV7_RS21635 or ACINNAV7_RS14840

8. 12-methyl-tridecanoyl-ACP[acyl-carrier-protein] transferase (ITDCOATA), EC 2.3.1.180
   12-methyl-tridecanoyl-ACP + Coenzyme A <-> acyl carrier protein + fa1coa,Iso-C14:0 CoA Isotetradecanoyl-CoA  (cytosol)
   Genes: ACINNAV7_RS14840 or ACINNAV7_RS21635

9. 3-methylbutanoyl-CoA[acyl-carrier-protein] transferase (IVCOATA), EC 2.3.1.180
   acyl carrier protein + Isovaleryl-CoA <-> 3-methylbutanoyl-ACP,isovaleryl-ACP + Coenzyme A  (cytosol)
   Genes: ACINNAV7_RS14840 or ACINNAV7_RS21635

10. hexadecanoyl-ACP[acyl-carrier-protein] transferase (PMTCOATA), EC 2.3.1.180
   Coenzyme A + Palmitoyl-ACP (n-C16:0ACP) <-> acyl carrier protein + Palmitoyl-CoA (n-C16:0CoA)  (cytosol)
   Genes: ACINNAV7_RS14840 or ACINNAV7_RS21635

11. stearyl-ACP[acyl-carrier-protein] transferase (STCOATA), EC 2.3.1.180
   Coenzyme A + Octadecanoyl-ACP (n-C18:0ACP) <-> acyl carrier protein + Stearoyl-CoA (n-C18:0CoA)  (cytosol)
   Genes: ACINNAV7_RS21635 or ACINNAV7_RS14840

12. tetradecanoyl-ACP[acyl-carrier-protein] transferase (TDCOATA), EC 2.3.1.180
   Coenzyme A + Myristoyl-ACP (n-C14:0ACP) <-> acyl carrier protein + Tetradecanoyl-CoA (n-C14:0CoA)  (cytosol)
   Genes: ACINNAV7_RS14840 or ACINNAV7_RS21635

13. myristoyl-1-acylglycerol-3-phosphate O-acyltransferase (ACOAAGPAT140), EC 2.3.1.51
   1-tetradecanoyl-sn-glycerol 3-phosphate + Tetradecanoyl-CoA (n-C14:0CoA) -> Coenzyme A + 1,2-ditetradecanoyl-sn-glycerol 3-phosphate  (cytosol)
   Genes: ACINNAV7_RS08270 or ACINNAV7_RS07245

14. CDP-diacylglycerol synthetase (n-C14:0) (DASYN140), EC 2.7.7.41
   CTP + proton + 1,2-ditetradecanoyl-sn-glycerol 3-phosphate -> CDP-1,2-ditetradecanoylglycerol + Diphosphate  (cytosol)
   Genes: ACINNAV7_RS17345

15. Phosphatidylglycerol synthase (n-C14:0) (PGSA140), EC 2.7.8.5
   CDP-1,2-ditetradecanoylglycerol + Glycerol 3-phosphate -> CMP + proton + Phosphatidylglycerophosphate (ditetradecanoyl, n-C14:0)  (cytosol)
   Genes: ACINNAV7_RS12525

16. phosphatidylglycerol phosphate phosphatase (n-C14:0) (PGPP140), EC 3.1.3.27
   Water + Phosphatidylglycerophosphate (ditetradecanoyl, n-C14:0) -> Phosphatidylglycerol (ditetradecanoyl, n-C14:0) + hydrogenphosphate  (cytosol)
   Genes: ACINNAV7_RS0104190

17. myristoyl-cardiolipin synthase (CLPNS140), EC 2.7.8.-
   2 Phosphatidylglycerol (ditetradecanoyl, n-C14:0) <-> cardiolipin (tetratetradecanoyl, n-C14:0) + Glycerol  (cytosol)
   Genes: ACINNAV7_RS23315 or ACINNAV7_RS08265

18. palmitoyl-cardiolipin synthase (CLPNS160), EC 2.7.8.-
   2 Phosphatidylglycerol (dihexadecanoyl, n-C16:0) <-> cardiolipin (tetrahexadecanoyl, n-C16:0) + Glycerol  (cytosol)
   Genes: ACINNAV7_RS23315 or ACINNAV7_RS08265

19. stearoyl-cardiolipin synthase (CLPNS180), EC 2.7.8.-
   2 Phosphatidylglycerol (dioctadecanoyl, n-C18:0) <-> cardiolipin (tetraoctadecanoyl, n-C18:0) + Glycerol  (cytosol)
   Genes: ACINNAV7_RS08265 or ACINNAV7_RS23315

20. anteisopentadecanoyl-cardiolipin synthase (CLPNSAI15), EC 2.7.8.-
   2 Phosphatidylglycerol (12-methyl-tetradecanoyl, anteiso-C15) <-> cardiolipin (12-methyl-tetradecanoyl, anteiso-C15) + Glycerol  (cytosol)
   Genes: ACINNAV7_RS23315 or ACINNAV7_RS08265

21. anteisoheptadecanoyl-cardiolipin synthase (CLPNSAI17), EC 2.7.8.-
   2 Phosphatidylglycerol (14-methyl-hexadecanoyl, anteiso-C17) <-> cardiolipin (14-methyl-hexadecanoyl, anteiso-C17) + Glycerol  (cytosol)
   Genes: ACINNAV7_RS08265 or ACINNAV7_RS23315

22. isotetradecanoyl-cardiolipin synthase (CLPNSI14), EC 2.7.8.-
   2 Phosphatidylglycerol (12-methyltridecanoyl, iso-C14) <-> cardiolipin (12-methyl-tridecanoyl, iso-C14) + Glycerol  (cytosol)
   Genes: ACINNAV7_RS23315 or ACINNAV7_RS08265

23. isopentadecanoyl-cardiolipin synthase (CLPNSI15), EC 2.7.8.-
   2 Phosphatidylglycerol (13-methyltetradecanoyl, iso-C15) <-> cardiolipin (13-methyl-tetradecanoyl, iso-C15) + Glycerol  (cytosol)
   Genes: ACINNAV7_RS08265 or ACINNAV7_RS23315

24. isohexadecanoyl-cardiolipin synthase (CLPNSI16), EC 2.7.8.-
   2 Phosphatidylglycerol (14-methylpentadecanoyl, iso-C16) <-> cardiolipin (14-methyl-pentadecanoyl, iso-C16) + Glycerol  (cytosol)
   Genes: ACINNAV7_RS08265 or ACINNAV7_RS23315

25. isoheptadecanoyl-cardiolipin synthase (CLPNSI17), EC 2.7.8.-
   2 Phosphatidylglycerol (15-methyl-hexadecanoyl, iso-C17) <-> cardiolipin (15-methyl-hexadecanoyl, iso-C17) + Glycerol  (cytosol)
   Genes: ACINNAV7_RS23315 or ACINNAV7_RS08265

26. Glycerol Kinase (GLYK), EC 2.7.1.30
   ATP + Glycerol -> ADP + Glycerol 3-phosphate + proton  (cytosol)
   Genes: ACINNAV7_RS05030

27. glycerol-3-phosphate acyltransferase (C12:0) (G3PAT120), EC 2.3.1.15
   Dodecanoyl-ACP (n-C12:0ACP) + Glycerol 3-phosphate -> 1-acyl-sn-glycerol 3-phosphate(2-) + acyl carrier protein  (cytosol)
   Genes: ACINNAV7_RS08795

28. 1-tetradecanoyl-sn-glycerol 3-phosphate O-acyltransferase (n-C12:0) (AGPAT120), EC 2.3.1.51
   1-acyl-sn-glycerol 3-phosphate(2-) + Dodecanoyl-ACP (n-C12:0ACP) -> acyl carrier protein + 1,2-didodecanoyl-sn-glycerol 3-phosphate  (cytosol)
   Genes: ACINNAV7_RS08270 or ACINNAV7_RS07245

29. CDP-diacylglycerol synthetase (n-C12:0) (DASYN120), EC 2.7.7.41
   CTP + proton + 1,2-didodecanoyl-sn-glycerol 3-phosphate -> CDP-1,2-didodecanoylglycerol + Diphosphate  (cytosol)
   Genes: ACINNAV7_RS17345

30. Phosphatidylglycerol synthase (n-C12:0) (PGSA120), EC 2.7.8.5
   CDP-1,2-didodecanoylglycerol + Glycerol 3-phosphate -> CMP + proton + Phosphatidylglycerophosphate (didodecanoyl, n-C12:0)  (cytosol)
   Genes: ACINNAV7_RS12525

31. phosphatidylglycerol phosphate phosphatase (n-C14:0) (PGPP120), EC 3.1.3.27
   Water + Phosphatidylglycerophosphate (didodecanoyl, n-C12:0) -> Phosphatidylglycerol (didodecanoyl, n-C12:0) + hydrogenphosphate  (cytosol)
   Genes: ACINNAV7_RS0104190

32. Phosphatidylserine syntase (n-C12:0) (PSSA120), EC 2.7.8.8
   CDP-1,2-didodecanoylglycerol + L-serine -> CMP + proton + phosphatidylserine (didodecanoyl, n-C12:0)  (cytosol)
   Genes: ACINNAV7_RS08415

33. Phosphatidylserine decarboxylase (n-C12:0) (PSD120), EC 4.1.1.65
   proton + phosphatidylserine (didodecanoyl, n-C12:0) -> Carbon dioxide + phosphatidylethanolamine (didodecanoyl, n-C12:0)  (cytosol)
   Genes: ACINNAV7_RS10295

34. Lysophospholipase L1 (2-acylglycerophosphotidate, n-C12:0) (LPLIPAL1A120), EC 3.1.1.5
   1-acyl-sn-glycerol 3-phosphate(2-) + Water -> laurate + Glycerol 3-phosphate + proton  (cytosol)
   Genes: ACINNAV7_RS18905 or ACINNAV7_RS17865 or ACINNAV7_RS17595 or ACINNAV7_RS19115

35. glycerol-3-phosphate acyltransferase (C14:0) (G3PAT140), EC 2.3.1.15
   Glycerol 3-phosphate + Myristoyl-ACP (n-C14:0ACP) -> 1-tetradecanoyl-sn-glycerol 3-phosphate + acyl carrier protein  (cytosol)
   Genes: ACINNAV7_RS08795

36. 1-tetradecanoyl-sn-glycerol 3-phosphate O-acyltransferase (n-C14:0) (AGPAT140), EC 2.3.1.51
   1-tetradecanoyl-sn-glycerol 3-phosphate + Myristoyl-ACP (n-C14:0ACP) -> acyl carrier protein + 1,2-ditetradecanoyl-sn-glycerol 3-phosphate  (cytosol)
   Genes: ACINNAV7_RS07245 or ACINNAV7_RS08270

37. Lysophospholipase L1 (2-acylglycerophosphotidate, n-C14:0) (LPLIPAL1A140), EC 3.1.1.5
   1-tetradecanoyl-sn-glycerol 3-phosphate + Water -> Glycerol 3-phosphate + proton + tetradecanoate (n-C14:0)  (cytosol)
   Genes: ACINNAV7_RS19115 or ACINNAV7_RS17865 or ACINNAV7_RS17595 or ACINNAV7_RS18905

38. glycerol-3-phosphate acyltransferase (C14:1) (G3PAT141), EC 2.3.1.15
   Glycerol 3-phosphate + cis-tetradec-7-enoyl-[acyl-carrier protein] (n-C14:1) -> 1-tetradec-7-enoyl-sn-glycerol 3-phosphate + acyl carrier protein  (cytosol)
   Genes: ACINNAV7_RS08795

39. 1-tetradec-7-enoyl-sn-glycerol 3-phosphate O-acyltransferase (n-C14:1) (AGPAT141), EC 2.3.1.51
   1-tetradec-7-enoyl-sn-glycerol 3-phosphate + cis-tetradec-7-enoyl-[acyl-carrier protein] (n-C14:1) -> acyl carrier protein + 1,2-ditetradec-7-enoyl-sn-glycerol 3-phosphate  (cytosol)
   Genes: ACINNAV7_RS07245 or ACINNAV7_RS08270

40. CDP-diacylglycerol synthetase (n-C14:1) (DASYN141), EC 2.7.7.41
   CTP + proton + 1,2-ditetradec-7-enoyl-sn-glycerol 3-phosphate -> CDP-1,2-ditetradec-7-enoylglycerol + Diphosphate  (cytosol)
   Genes: ACINNAV7_RS17345

41. Phosphatidylglycerol synthase (n-C14:1) (PGSA141), EC 2.7.8.5
   CDP-1,2-ditetradec-7-enoylglycerol + Glycerol 3-phosphate -> CMP + proton + Phosphatidylglycerophosphate (ditetradec-7-enoyl, n-C14:1)  (cytosol)
   Genes: ACINNAV7_RS12525

42. phosphatidylglycerol phosphate phosphatase (n-C14:1) (PGPP141), EC 3.1.3.27
   Water + Phosphatidylglycerophosphate (ditetradec-7-enoyl, n-C14:1) -> Phosphatidylglycerol (ditetradec-7-enoyl, n-C14:1) + hydrogenphosphate  (cytosol)
   Genes: ACINNAV7_RS0104190

43. Phosphatidylserine syntase (n-C14:1) (PSSA141), EC 2.7.8.8
   CDP-1,2-ditetradec-7-enoylglycerol + L-serine -> CMP + proton + phosphatidylserine (ditetradec-7-enoyl, n-C14:1)  (cytosol)
   Genes: ACINNAV7_RS08415

44. Phosphatidylserine decarboxylase (n-C14:1) (PSD141), EC 4.1.1.65
   proton + phosphatidylserine (ditetradec-7-enoyl, n-C14:1) -> Carbon dioxide + phosphatidylethanolamine (ditetradec-7-enoyl, n-C14:1)  (cytosol)
   Genes: ACINNAV7_RS10295

45. Lysophospholipase L1 (2-acylglycerophosphotidate, n-C14:1) (LPLIPAL1A141), EC 3.1.1.5
   1-tetradec-7-enoyl-sn-glycerol 3-phosphate + Water -> Glycerol 3-phosphate + proton + tetradecenoate (n-C14:1)  (cytosol)
   Genes: ACINNAV7_RS18905 or ACINNAV7_RS17595 or ACINNAV7_RS17865 or ACINNAV7_RS19115

46. glycerol-3-phosphate acyltransferase (C16:0) (G3PAT160), EC 2.3.1.15
   Glycerol 3-phosphate + Palmitoyl-ACP (n-C16:0ACP) -> 1-hexadecanoyl-sn-glycerol 3-phosphate + acyl carrier protein  (cytosol)
   Genes: ACINNAV7_RS08795

47. palmitoyl-1-acylglycerol-3-phosphate O-acyltransferase (ACOAAGPAT160), EC 2.3.1.51
   1-hexadecanoyl-sn-glycerol 3-phosphate + Palmitoyl-CoA (n-C16:0CoA) -> Coenzyme A + 1,2-dihexadecanoyl-sn-glycerol 3-phosphate  (cytosol)
   Genes: ACINNAV7_RS08270 or ACINNAV7_RS07245

48. CDP-diacylglycerol synthetase (n-C16:0) (DASYN160), EC 2.7.7.41
   CTP + proton + 1,2-dihexadecanoyl-sn-glycerol 3-phosphate -> CDP-1,2-dihexadecanoylglycerol + Diphosphate  (cytosol)
   Genes: ACINNAV7_RS17345

49. Phosphatidylglycerol synthase (n-C16:0) (PGSA160), EC 2.7.8.5
   CDP-1,2-dihexadecanoylglycerol + Glycerol 3-phosphate -> CMP + proton + Phosphatidylglycerophosphate (dihexadecanoyl, n-C16:0)  (cytosol)
   Genes: ACINNAV7_RS12525

50. phosphatidylglycerol phosphate phosphatase (n-C16:0) (PGPP160), EC 3.1.3.27
   Water + Phosphatidylglycerophosphate (dihexadecanoyl, n-C16:0) -> Phosphatidylglycerol (dihexadecanoyl, n-C16:0) + hydrogenphosphate  (cytosol)
   Genes: ACINNAV7_RS0104190

51. Phosphatidylserine syntase (n-C16:0) (PSSA160), EC 2.7.8.8
   CDP-1,2-dihexadecanoylglycerol + L-serine -> CMP + proton + phosphatidylserine (dihexadecanoyl, n-C16:0)  (cytosol)
   Genes: ACINNAV7_RS08415

52. Phosphatidylserine decarboxylase (n-C16:0) (PSD160), EC 4.1.1.65
   proton + phosphatidylserine (dihexadecanoyl, n-C16:0) -> Carbon dioxide + phosphatidylethanolamine (dihexadecanoyl, n-C16:0)  (cytosol)
   Genes: ACINNAV7_RS10295

53. 1-hexadecanoyl-sn-glycerol 3-phosphate O-acyltransferase (n-C16:0) (AGPAT160), EC 2.3.1.51
   1-hexadecanoyl-sn-glycerol 3-phosphate + Palmitoyl-ACP (n-C16:0ACP) -> acyl carrier protein + 1,2-dihexadecanoyl-sn-glycerol 3-phosphate  (cytosol)
   Genes: ACINNAV7_RS08270 or ACINNAV7_RS07245

54. Lysophospholipase L1 (2-acylglycerophosphotidate, n-C16:0) (LPLIPAL1A160), EC 3.1.1.5
   1-hexadecanoyl-sn-glycerol 3-phosphate + Water -> Glycerol 3-phosphate + proton + Hexadecanoate (n-C16:0)  (cytosol)
   Genes: ACINNAV7_RS19115 or ACINNAV7_RS17595 or ACINNAV7_RS17865 or ACINNAV7_RS18905

55. glycerol-3-phosphate acyltransferase (C16:1) (G3PAT161), EC 2.3.1.15
   Glycerol 3-phosphate + cis-hexadec-9-enoyl-[acyl-carrier protein] (n-C16:1) -> 1-hexadec-9-enoyl-sn-glycerol 3-phosphate + acyl carrier protein  (cytosol)
   Genes: ACINNAV7_RS08795

56. 1-hexadec-7-enoyl-sn-glycerol 3-phosphate O-acyltransferase (n-C16:1) (AGPAT161), EC 2.3.1.51
   1-hexadec-9-enoyl-sn-glycerol 3-phosphate + cis-hexadec-9-enoyl-[acyl-carrier protein] (n-C16:1) -> acyl carrier protein + 1,2-dihexadec-9-enoyl-sn-glycerol 3-phosphate  (cytosol)
   Genes: ACINNAV7_RS08270 or ACINNAV7_RS07245

57. CDP-diacylglycerol synthetase (n-C16:1) (DASYN161), EC 2.7.7.41
   CTP + proton + 1,2-dihexadec-9-enoyl-sn-glycerol 3-phosphate -> CDP-1,2-dihexadec-9-enoylglycerol + Diphosphate  (cytosol)
   Genes: ACINNAV7_RS17345

58. Phosphatidylglycerol synthase (n-C16:1) (PGSA161), EC 2.7.8.5
   CDP-1,2-dihexadec-9-enoylglycerol + Glycerol 3-phosphate -> CMP + proton + Phosphatidylglycerophosphate (dihexadec-9-enoyl, n-C16:1)  (cytosol)
   Genes: ACINNAV7_RS12525

59. phosphatidylglycerol phosphate phosphatase (n-C16:1) (PGPP161), EC 3.1.3.27
   Water + Phosphatidylglycerophosphate (dihexadec-9-enoyl, n-C16:1) -> Phosphatidylglycerol (dihexadec-9-enoyl, n-C16:1) + hydrogenphosphate  (cytosol)
   Genes: ACINNAV7_RS0104190

60. Phosphatidylserine syntase (n-C16:1) (PSSA161), EC 2.7.8.8
   CDP-1,2-dihexadec-9-enoylglycerol + L-serine -> CMP + proton + phosphatidylserine (dihexadec-9-enoyl, n-C16:1)  (cytosol)
   Genes: ACINNAV7_RS08415

61. Phosphatidylserine decarboxylase (n-C16:1) (PSD161), EC 4.1.1.65
   proton + phosphatidylserine (dihexadec-9-enoyl, n-C16:1) -> Carbon dioxide + phosphatidylethanolamine (dihexadec-9enoyl, n-C16:1)  (cytosol)
   Genes: ACINNAV7_RS10295

62. Lysophospholipase L1 (2-acylglycerophosphotidate, n-C16:1) (LPLIPAL1A161), EC 3.1.1.5
   1-hexadec-9-enoyl-sn-glycerol 3-phosphate + Water -> Glycerol 3-phosphate + proton + Hexadecenoate (n-C16:1)  (cytosol)
   Genes: ACINNAV7_RS19115 or ACINNAV7_RS18905 or ACINNAV7_RS17865 or ACINNAV7_RS17595

63. glycerol-3-phosphate acyltransferase (C18:0) (G3PAT180), EC 2.3.1.15
   Glycerol 3-phosphate + Octadecanoyl-ACP (n-C18:0ACP) -> 1-octadecanoyl-sn-glycerol 3-phosphate + acyl carrier protein  (cytosol)
   Genes: ACINNAV7_RS08795

64. stearoyl-1-acylglycerol-3-phosphate O-acyltransferase (ACOAAGPAT180), EC 2.3.1.51
   1-octadecanoyl-sn-glycerol 3-phosphate + Stearoyl-CoA (n-C18:0CoA) -> Coenzyme A + 1,2-dioctadecanoyl-sn-glycerol 3-phosphate  (cytosol)
   Genes: ACINNAV7_RS08270 or ACINNAV7_RS07245

65. CDP-diacylglycerol synthetase (n-C18:0) (DASYN180), EC 2.7.7.41
   CTP + proton + 1,2-dioctadecanoyl-sn-glycerol 3-phosphate -> CDP-1,2-dioctadecanoylglycerol + Diphosphate  (cytosol)
   Genes: ACINNAV7_RS17345

66. Phosphatidylglycerol synthase (n-C18:0) (PGSA180), EC 2.7.8.5
   CDP-1,2-dioctadecanoylglycerol + Glycerol 3-phosphate -> CMP + proton + Phosphatidylglycerophosphate (dioctadecanoyl, n-C18:0)  (cytosol)
   Genes: ACINNAV7_RS12525

67. phosphatidylglycerol phosphate phosphatase (n-C18:0) (PGPP180), EC 3.1.3.27
   Water + Phosphatidylglycerophosphate (dioctadecanoyl, n-C18:0) -> Phosphatidylglycerol (dioctadecanoyl, n-C18:0) + hydrogenphosphate  (cytosol)
   Genes: ACINNAV7_RS0104190

68. Phosphatidylserine syntase (n-C18:0) (PSSA180), EC 2.7.8.8
   CDP-1,2-dioctadecanoylglycerol + L-serine -> CMP + proton + phosphatidylserine (dioctadecanoyl, n-C18:0)  (cytosol)
   Genes: ACINNAV7_RS08415

69. Phosphatidylserine decarboxylase (n-C18:0) (PSD180), EC 4.1.1.65
   proton + phosphatidylserine (dioctadecanoyl, n-C18:0) -> Carbon dioxide + phosphatidylethanolamine (dioctadecanoyl, n-C18:0)  (cytosol)
   Genes: ACINNAV7_RS10295

70. 1-octadecanoyl-sn-glycerol 3-phosphate O-acyltransferase (n-C18:0) (AGPAT180), EC 2.3.1.51
   1-octadecanoyl-sn-glycerol 3-phosphate + Octadecanoyl-ACP (n-C18:0ACP) -> acyl carrier protein + 1,2-dioctadecanoyl-sn-glycerol 3-phosphate  (cytosol)
   Genes: ACINNAV7_RS08270 or ACINNAV7_RS07245

71. Lysophospholipase L1 (2-acylglycerophosphotidate, n-C18:0) (LPLIPAL1A180), EC 3.1.1.5
   1-octadecanoyl-sn-glycerol 3-phosphate + Water -> Glycerol 3-phosphate + proton + octadecanoate (n-C18:0)  (cytosol)
   Genes: ACINNAV7_RS19115 or ACINNAV7_RS18905 or ACINNAV7_RS17595 or ACINNAV7_RS17865

72. glycerol-3-phosphate acyltransferase (C18:1) (G3PAT181), EC 2.3.1.15
   Glycerol 3-phosphate + cis-octadec-11-enoyl-[acyl-carrier protein] (n-C18:1) -> 1-octadec-11-enoyl-sn-glycerol 3-phosphate + acyl carrier protein  (cytosol)
   Genes: ACINNAV7_RS08795

73. 1-octadec-7-enoyl-sn-glycerol 3-phosphate O-acyltransferase (n-C18:1) (AGPAT181), EC 2.3.1.51
   1-octadec-11-enoyl-sn-glycerol 3-phosphate + cis-octadec-11-enoyl-[acyl-carrier protein] (n-C18:1) -> acyl carrier protein + 1,2-dioctadec-11-enoyl-sn-glycerol 3-phosphate  (cytosol)
   Genes: ACINNAV7_RS08270 or ACINNAV7_RS07245

74. CDP-diacylglycerol synthetase (n-C18:1) (DASYN181), EC 2.7.7.41
   CTP + proton + 1,2-dioctadec-11-enoyl-sn-glycerol 3-phosphate -> CDP-1,2-dioctadec-11-enoylglycerol + Diphosphate  (cytosol)
   Genes: ACINNAV7_RS17345

75. Phosphatidylglycerol synthase (n-C18:1) (PGSA181), EC 2.7.8.5
   CDP-1,2-dioctadec-11-enoylglycerol + Glycerol 3-phosphate -> CMP + proton + Phosphatidylglycerophosphate (dioctadec-11-enoyl, n-C18:1)  (cytosol)
   Genes: ACINNAV7_RS12525

76. phosphatidylglycerol phosphate phosphatase (n-C18:1) (PGPP181), EC 3.1.3.27
   Water + Phosphatidylglycerophosphate (dioctadec-11-enoyl, n-C18:1) -> Phosphatidylglycerol (dioctadec-11-enoyl, n-C18:1) + hydrogenphosphate  (cytosol)
   Genes: ACINNAV7_RS0104190

77. Phosphatidylserine syntase (n-C18:1) (PSSA181), EC 2.7.8.8
   CDP-1,2-dioctadec-11-enoylglycerol + L-serine -> CMP + proton + phosphatidylserine (dioctadec-11-enoyl, n-C18:1)  (cytosol)
   Genes: ACINNAV7_RS08415

78. Phosphatidylserine decarboxylase (n-C18:1) (PSD181), EC 4.1.1.65
   proton + phosphatidylserine (dioctadec-11-enoyl, n-C18:1) -> Carbon dioxide + phosphatidylethanolamine (dioctadec-11-enoyl, n-C18:1)  (cytosol)
   Genes: ACINNAV7_RS10295

79. Lysophospholipase L1 (2-acylglycerophosphotidate, n-C18:1) (LPLIPAL1A181), EC 3.1.1.5
   1-octadec-11-enoyl-sn-glycerol 3-phosphate + Water -> Glycerol 3-phosphate + proton + octadecenoate (n-C18:1)  (cytosol)
   Genes: ACINNAV7_RS17595 or ACINNAV7_RS17865 or ACINNAV7_RS18905 or ACINNAV7_RS19115

80. anteisopentadecanoyl-glycerol-3-phosphate O-acyltransferase (G3PATAI15), EC 2.3.1.15
   fa4coa,Anteiso-C15:0 CoA Anteisopentadecanoyl-CoA + Glycerol 3-phosphate + proton -> 1-anteisopentadecanoyl-sn-glycerol 3-phosphate (12-methyl-tetradecanoyl, anteiso-C15) + Coenzyme A  (cytosol)
   Genes: ACINNAV7_RS08795

81. anteisopentadecanoyl-1-acylglycerol-3-phosphate O-acyltransferase (ACOAAGPATAI15), EC 2.3.1.51
   1-anteisopentadecanoyl-sn-glycerol 3-phosphate (12-methyl-tetradecanoyl, anteiso-C15) + fa4coa,Anteiso-C15:0 CoA Anteisopentadecanoyl-CoA -> Coenzyme A + proton + 1,2-dianteisopentadecanoyl-sn-glycerol 3-phosphate (12-methyl-tetradecanoyl, anteiso-C15)  (cytosol)
   Genes: ACINNAV7_RS07245 or ACINNAV7_RS08270

82. anteisopentadecanoyl-phosphatidate cytidylyltransferase (DASYNAI15), EC 2.7.7.41
   CTP + proton + 1,2-dianteisopentadecanoyl-sn-glycerol 3-phosphate (12-methyl-tetradecanoyl, anteiso-C15) -> CDP-1,2-dianteisopentadecanoylglycerol (12-methyl-tetradecanoyl, anteiso-C15) + Diphosphate  (cytosol)
   Genes: ACINNAV7_RS17345

83. anteisopentadecanoyl-CDPdiacylglycerolsn-glycerol-3-phosphate 3-phosphatidyltransferase (PGSAAI15), EC 2.7.8.5
   CDP-1,2-dianteisopentadecanoylglycerol (12-methyl-tetradecanoyl, anteiso-C15) + Glycerol 3-phosphate -> CMP + proton + Phosphatidylglycerophosphate (12-methyl-tetradecanoyl, anteiso-C15)  (cytosol)
   Genes: ACINNAV7_RS12525

84. anteisopentadecanoyl-Phosphatidylglycerophosphate phosphohydrolase (PGPPAI15), EC 3.1.3.27
   Water + Phosphatidylglycerophosphate (12-methyl-tetradecanoyl, anteiso-C15) -> Phosphatidylglycerol (12-methyl-tetradecanoyl, anteiso-C15) + hydrogenphosphate  (cytosol)
   Genes: ACINNAV7_RS0104190

85. anteisopentadecanoyl-CDPdiacylglycerol-serine O-phosphatidyltransferase (PSSAAI15), EC 2.7.8.8
   CDP-1,2-dianteisopentadecanoylglycerol (12-methyl-tetradecanoyl, anteiso-C15) + L-serine -> CMP + proton + Phosphatidylserine (12-methyl-tetradecanoyl, anteiso-C15)  (cytosol)
   Genes: ACINNAV7_RS08415

86. anteisopentadecanoyl-phosphatidylserine decarboxylase (PSDAI15), EC 4.1.1.65
   proton + Phosphatidylserine (12-methyl-tetradecanoyl, anteiso-C15) -> Carbon dioxide + Phosphatidylethanolamine (12-methyl-tetradecanoyl, anteiso-C15)  (cytosol)
   Genes: ACINNAV7_RS10295

87. anteisoheptadecanoyl-glycerol-3-phosphate O-acyltransferase (G3PATAI17), EC 2.3.1.15
   fa12coa,Anteiso-C17:0 CoA Anteisoheptadecanoyl-CoA + Glycerol 3-phosphate -> 1-anteisoheptadecanoyl-sn-glycerol 3-phosphate (14-methyl-hexadecanoyl, anteiso-C17) + Coenzyme A  (cytosol)
   Genes: ACINNAV7_RS08795

88. anteisoheptadecanoyl-1-acylglycerol-3-phosphate O-acyltransferase (ACOAAGPATAI17), EC 2.3.1.51
   1-anteisoheptadecanoyl-sn-glycerol 3-phosphate (14-methyl-hexadecanoyl, anteiso-C17) + fa12coa,Anteiso-C17:0 CoA Anteisoheptadecanoyl-CoA -> Coenzyme A + 1,2-dianteisoheptadecanoyl-sn-glycerol 3-phosphate (14-methyl-hexadecanoyl, anteiso-C17)  (cytosol)
   Genes: ACINNAV7_RS07245 or ACINNAV7_RS08270

89. anteisoheptadecanoyl-phosphatidate cytidylyltransferase (DASYNAI17), EC 2.7.7.41
   CTP + proton + 1,2-dianteisoheptadecanoyl-sn-glycerol 3-phosphate (14-methyl-hexadecanoyl, anteiso-C17) -> CDP-1,2-dianteisoheptadecanoylglycerol (14-methyl-hexadecanoyl, anteiso-C17) + Diphosphate  (cytosol)
   Genes: ACINNAV7_RS17345

90. anteisoheptadecanoyl-CDPdiacylglycerolsn-glycerol-3-phosphate 3-phosphatidyltransferase (PGSAAI17), EC 2.7.8.5
   CDP-1,2-dianteisoheptadecanoylglycerol (14-methyl-hexadecanoyl, anteiso-C17) + Glycerol 3-phosphate -> CMP + proton + Phosphatidylglycerophosphate (14-methyl-hexadecanoyl, anteiso-C17)  (cytosol)
   Genes: ACINNAV7_RS12525

91. anteisoheptadecanoyl-Phosphatidylglycerophosphate phosphohydrolase (PGPPAI17), EC 3.1.3.27
   Water + Phosphatidylglycerophosphate (14-methyl-hexadecanoyl, anteiso-C17) -> Phosphatidylglycerol (14-methyl-hexadecanoyl, anteiso-C17) + hydrogenphosphate  (cytosol)
   Genes: ACINNAV7_RS0104190

92. anteisoheptadecanoyl-CDPdiacylglycerol-serine O-phosphatidyltransferase (PSSAAI17), EC 2.7.8.8
   CDP-1,2-dianteisoheptadecanoylglycerol (14-methyl-hexadecanoyl, anteiso-C17) + L-serine -> CMP + proton + Phosphatidylserine (14-methyl-hexadecanoyl, anteiso-C17)  (cytosol)
   Genes: ACINNAV7_RS08415

93. anteisoheptadecanoyl-phosphatidylserine decarboxylase (PSDAI17), EC 4.1.1.65
   proton + Phosphatidylserine (14-methyl-hexadecanoyl, anteiso-C17) -> Carbon dioxide + Phosphatidylethanolamine (14-methyl-hexadecanoyl, anteiso-C17)  (cytosol)
   Genes: ACINNAV7_RS10295

94. isotetradecanoyl-glycerol-3-phosphate O-acyltransferase (G3PATI14), EC 2.3.1.15
   Glycerol 3-phosphate + proton + fa1coa,Iso-C14:0 CoA Isotetradecanoyl-CoA -> 1-isotetradecanoyl-sn-glycerol 3-phosphate (12-methyl-tridecanoyl, iso-C14) + Coenzyme A  (cytosol)
   Genes: ACINNAV7_RS08795

95. isotetradecanoyl-1-acylglycerol-3-phosphate O-acyltransferase (ACOAAGPATI14), EC 2.3.1.51
   1-isotetradecanoyl-sn-glycerol 3-phosphate (12-methyl-tridecanoyl, iso-C14) + fa1coa,Iso-C14:0 CoA Isotetradecanoyl-CoA -> Coenzyme A + proton + 1,2-diisotetradecanoyl-sn-glycerol 3-phosphate (12-methyl-tridecanoyl, iso-C14)  (cytosol)
   Genes: ACINNAV7_RS07245 or ACINNAV7_RS08270